iRS1563 (opencobra/m_model_collection): Butanoate metabolism
Organism: Zea mays
11 reactions and 29 genes.
The model file names no subsystems; reactions are grouped by the subsystem or pathway that their identifiers have in BiGG, VMH, KEGG or MetaCyc, so a group may be only a fragment of its pathway.

1. Maleate cis-trans-isomerase
   Maleic acid → Fumarate  (cytoplasm)
   Genes: GRMZM2G454425

2. Acetoacetate hydro-lyase (3-butynoate-forming)
   Acetoacetate ⇌ H2O + 3-Butynoate  (cytoplasm)
   Genes: LOC100283993

3. 4-Hydroxybutanoate:NAD+ oxidoreductase
   NAD+ + 4-Hydroxybutanoic acid ⇌ Succinate semialdehyde + NADH + H+  (cytoplasm)
   Genes: (LOC100193894 and LOC542363) or LOC100193894 or LOC100383565 or LOC100193894 or (GRMZM2G379044 and LOC100272357)

4. (R,R)-Butane-2,3-diol:NAD+ oxidoreductase
   NADH + H+ + (R)-Acetoin → NAD+ + (R,R)-Butane-2,3-diol  (cytoplasm)
   Genes: LOC100282482

5. R04254
   (R)-3-Hydroxybutanoyl-CoA → Poly-beta-hydroxybutyrate + CoA  (cytoplasm)
   Genes: GRMZM2G304362 and LOC100192012 and LOC100192012

6. R04254
   (R)-3-Hydroxybutanoyl-CoA → CoA + Poly-beta-hydroxybutyrate  (mitochondrion)
   Genes: GRMZM2G304362 and LOC100192012 and LOC100192012

7. R04254
   (R)-3-Hydroxybutanoyl-CoA → CoA + Poly-beta-hydroxybutyrate  (periplasm)
   Genes: GRMZM2G304362 and LOC100192012 and LOC100192012

8. R04254
   (R)-3-Hydroxybutanoyl-CoA → CoA + Poly-beta-hydroxybutyrate  (peroxisome)
   Genes: LOC100191523

9. 3-Butyn-1-al:NAD+ oxidoreductase
   NAD+ + H2O + 3-Butyn-1-al → NADH + 2 H+ + 3-Butynoate  (cytoplasm)
   Genes: LOC100286050 and LOC100273196 and LOC542261 and LOC542261 and LOC100272913 and LOC100272913 and LOC100273196 and LOC100272913

10. 4-hydroxybutyryl-CoA dehydratase
   4-Hydroxybutyryl-CoA ⇌ Vinylacetyl-CoA + H2O  (cytoplasm)
   Genes: LOC100280338 or LOC103651634 or LOC103627780 or LOC103627780 or LOC100282615 or GRMZM2G068378 or LOC100282635 or LOC103627780 or LOC100280338 or LOC103627780 or LOC103627780 or LOC103627568 or LOC100382408 or LOC100382408 or LOC100192061 or LOC100384825 or LOC100192477 or LOC100193858 or LOC100278369

11. 4-hydroxybutyryl-CoA dehydratase
   4-Hydroxybutyryl-CoA ⇌ Vinylacetyl-CoA + H2O  (periplasm)
   Genes: LOC100276821 or LOC100276821

Genes: GRMZM2G454425, LOC100283993, LOC100193894, LOC542363, LOC100383565, GRMZM2G379044, LOC100272357, LOC100282482, GRMZM2G304362, LOC100192012, LOC100191523, LOC100286050, LOC100273196, LOC542261, LOC100272913, LOC100280338, LOC103651634, LOC103627780, LOC100282615, GRMZM2G068378, LOC100282635, LOC103627568, LOC100382408, LOC100192061, LOC100384825, LOC100192477, LOC100193858, LOC100278369, LOC100276821